Lactobacillus delbrueckii subsp. lactis strain CNRZ226 (Tjmoutinho/Lactobacillus): genome-scale metabolic model of Lactobacillus delbrueckii subsp. lactis
File 29397.11.xml in the GitHub repository Tjmoutinho/Lactobacillus.

The model has 945 reactions, 1048 metabolites and 455 genes. Metabolites by compartment: cytosol 957, extracellular 91.
The model file names no subsystems; reactions are grouped by the subsystem or pathway that their identifiers have in BiGG, VMH, KEGG or MetaCyc, so a group may be only a fragment of its pathway.

Subsystems (reactions, genes):
- Reactions with no subsystem: 265, 179
- Transport: 92, 74
- Exchange and demand reactions: 92, 0
- Purine metabolism: 39, 32
- Pyrimidine metabolism: 35, 34
- Glycolysis / Gluconeogenesis: 18, 23
- Fatty acid biosynthesis: 18, 4
- Glycine, serine and threonine metabolism: 16, 17
- Porphyrin and chlorophyll metabolism: 16, 2
- Arginine and proline metabolism: 15, 10
- Cysteine and methionine metabolism: 12, 9
- Amino sugar and nucleotide sugar metabolism: 12, 10
- Pentose phosphate pathway: 12, 11
- Pantothenate and CoA biosynthesis: 10, 5
- Alanine, aspartate and glutamate metabolism: 10, 9
- One carbon pool by folate: 10, 6
- Starch and sucrose metabolism: 9, 9
- Glycerophospholipid metabolism: 9, 9
- Terpenoid backbone biosynthesis: 9, 8
- Riboflavin metabolism: 8, 5
- Pyruvate metabolism: 8, 14
- Nicotinate and nicotinamide metabolism: 8, 7
- Peptidoglycan biosynthesis: 7, 5
- Galactose metabolism: 7, 8
- Lysine biosynthesis: 7, 4
- Vitamin B6 metabolism: 7, 5
- Fructose and mannose metabolism: 7, 6
- Naphthalene degradation: 7, 4
- Streptomycin biosynthesis: 6, 7
- Propanoate metabolism: 6, 6
- Primary bile acid biosynthesis: 6, 5
- Fatty acid elongation: 6, 1
- Anthocyanin biosynthesis: 6, 1
- Pentose and glucuronate interconversions: 6, 6
- Ubiquinone and other terpenoid-quinone biosynthesis: 6, 0
- Tryptophan metabolism: 5, 2
- Histidine metabolism: 5, 7
- Glyoxylate and dicarboxylate metabolism: 5, 5
- Folate biosynthesis: 4, 2
- Phenylalanine, tyrosine and tryptophan biosynthesis: 4, 4
- Atrazine degradation: 4, 3
- Retinol metabolism: 4, 4
- Valine, leucine and isoleucine degradation: 4, 2
- Thiamine metabolism: 4, 4
- Tyrosine metabolism: 4, 8
- Sphingolipid metabolism: 3, 2
- Geraniol degradation: 3, 1
- Chloroalkane and chloroalkene degradation: 3, 4
- Drug metabolism - cytochrome P450: 3, 3
- Glutathione metabolism: 3, 3
- Benzoate degradation: 3, 3
- D-Glutamine and D-glutamate metabolism: 3, 3
- Limonene and pinene degradation: 2, 1
- Methane metabolism: 2, 5
- beta-Alanine metabolism: 2, 2
- Ascorbate and aldarate metabolism: 2, 2
- Taurine and hypotaurine metabolism: 2, 2
- Phenylalanine metabolism: 2, 3
- Fatty Acid Degradation: 2, 4
- Steroid biosynthesis: 2, 1
- Carbon fixation in photosynthetic organisms: 2, 2
- Ether lipid metabolism: 2, 1
- Polycyclic aromatic hydrocarbon degradation: 2, 1
- Lysine degradation: 2, 1
- D-Alanine metabolism: 2, 2
- Carotenoid biosynthesis: 2, 3
- Glycerolipid metabolism: 2, 4
- Glycosphingolipid biosynthesis - ganglio series: 2, 2
- Drug metabolism - other enzymes: 2, 2
- glycine betaine biosynthesis IV (from glycine): 2, 0
- S-adenosyl-L-methionine cycle I: 1, 1
- homospermidine biosynthesis: 1, 1
- (aminomethyl)phosphonate degradation: 1, 1
- Tropane, piperidine and pyridine alkaloid biosynthesis: 1, 1
- Phosphonate and phosphinate metabolism: 1, 1
- pyruvate fermentation to opines: 1, 1
- poly(ribitol phosphate) wall teichoic acid biosynthesis I (B. subtilis): 1, 1
- fructan biosynthesis: 1, 1
- glycerol degradation I: 1, 2
- citrate lyase activation: 1, 1
- Clavulanic acid biosynthesis: 1, 1
- Synthesis and degradation of ketone bodies: 1, 1
- succinoglycan biosynthesis: 1, 2
- Butanoate metabolism: 1, 1
- rubber biosynthesis: 1, 1
- Nitrogen metabolism: 1, 1
- sophoraflavanone G biosynthesis: 1, 1
- glycerol degradation V: 1, 4
- heterolactic fermentation: 1, 1
- ATP biosynthesis: 1, 5
- Citrate cycle (TCA cycle): 1, 2
- Lipopolysaccharide biosynthesis: 1, 1
- superpathway of methylglyoxal degradation: 1, 4
- dibenzothiophene desulfurization: 1, 1
- lactose degradation II: 1, 1
- Cyanoamino acid metabolism: 1, 1
- Metabolism of xenobiotics by cytochrome P450: 1, 3
- L-methionine salvage from L-homocysteine: 1, 1
- vicianin bioactivation: 1, 1
- L-lysine biosynthesis V: 1, 1
- C5-Branched dibasic acid metabolism: 1, 1
- sedoheptulose bisphosphate bypass: 1, 4
- pentose phosphate pathway (oxidative branch) I: 1, 1
- superpathway of pentose and pentitol degradation: 1, 1
- enterobacterial common antigen biosynthesis: 1, 0
- superpathway of chorismate metabolism: 1, 0
- L-isoleucine degradation I: 1, 0
- L-leucine degradation I: 1, 0

Biomass reaction GramPositiveBiomass auto biomass: 41.2914 ATP + 0.00793966 NAD + 0.00793966 NADP + 0.00793966 CoA + 0.00793966 FAD + 0.00793966 Pyridoxal phosphate + 0.00793966 S-Adenosyl-L-methionine + 0.261005 L-Glutamate + 0.00793966 Heme + 0.00793966 Mn2+ + 0.409331 Glycine + 0.00793966 Zn2+ + 0.267561 L-Alanine + 0.0424026 GTP + 0.323695 L-Lysine + 0.148326 L-Aspartate + 0.00793966 GSH + 0.00793966 Sulfate + 0.193398 L-Arginine + 0.0261242 CTP + 0.261005 L-Glutamine + 0.216753 L-Serine + 0.00793966 TPP + 0.00793966 Cu2+ + 0.113498 L-Methionine + 0.0282247 UTP + 0.00793966 Ca2+ + 0.0544956 L-Tryptophan + 0.176189 L-Phenylalanine + 41.257 H+ + 0.11104 L-Tyrosine + 0.056954 L-Cysteine + 0.00793966 Tetrahydrofolate + 0.00793966 Cl- + 0.34746 L-Leucine + 0.0134824 dATP + 0.00793966 Putrescine + 0.0819482 L-Histidine + 0.161028 L-Proline + 0.148326 L-Asparagine + 0.00793966 Co2+ + 0.307716 L-Valine + 0.186842 L-Threonine + 0.00793966 Calomide + 0.00793966 10-Formyltetrahydrofolate + 0.00793966 K+ + 0.00793966 Riboflavin + 0.013391 dGTP + 0.00793966 Mg + 0.00793966 Spermidine + 0.270429 L-Isoleucine + 0.00793966 5-Methyltetrahydrofolate + 0.013391 dCTP + 0.0134824 TTP + 0.00793966 Siroheme + 0.00180606 Bactoprenyl diphosphate + 0.00793966 Fe2+ + 0.00793966 fe3 + 0.00180606 tcam + 0.00793966 ACP + 0.00793966 2-Demethylmenaquinone 8 + 0.00793966 Menaquinone 8 + 0.00858713 phosphatidylethanolamine dioctadecanoyl + 0.00858713 Phosphatidylglycerol dioctadecanoyl + 0.00793966 Ubiquinone-8 + 0.00180606 Peptidoglycan polymer (n subunits) + 0.00180606 glycerol teichoic acid (n=45), linked, unsubstituted + 0.00180606 glycerol teichoic acid (n=45), linked, D-ala substituted + 0.00180606 glycerol teichoic acid (n=45), linked, glucose substituted + 0.00858713 Diisoheptadecanoylphosphatidylethanolamine + 0.00858713 Dianteisoheptadecanoylphosphatidylethanolamine + 0.00858713 Diisoheptadecanoylphosphatidylglycerol + 0.00858713 Dianteisoheptadecanoylphosphatidylglycerol + 0.00180606 Stearoyllipoteichoic acid (n=24), linked, unsubstituted + 0.00180606 Isoheptadecanoyllipoteichoic acid (n=24), linked, unsubstituted + 0.00180606 Anteisoheptadecanoyllipoteichoic acid (n=24), linked, unsubstituted + 0.00180606 Stearoyllipoteichoic acid (n=24), linked, glucose substituted + 0.00180606 Isoheptadecanoyllipoteichoic acid (n=24), linked, glucose substituted + 0.00180606 Anteisoheptadecanoyllipoteichoic acid (n=24), linked, glucose substituted + 0.00180606 Stearoyllipoteichoic acid (n=24), linked, N-acetyl-D-glucosamine + 0.00180606 Isoheptadecanoyllipoteichoic acid (n=24), linked, N-acetyl-D-glucosamine + 0.00180606 Anteisoheptadecanoyllipoteichoic acid (n=24), linked, N-acetyl-D-glucosamine + 0.00180606 Stearoyllipoteichoic acid (n=24), linked, D-alanine substituted + 0.00180606 Isoheptadecanoyllipoteichoic acid (n=24), linked, D-alanine substituted + 0.00180606 Anteisoheptadecanoyllipoteichoic acid (n=24), linked, D-alanine substituted + 0.00858713 Stearoylcardiolipin (B. subtilis) + 0.00858713 Isoheptadecanoylcardiolipin (B. subtilis) + 0.00858713 Anteisoheptadecanoylcardiolipin (B. subtilis) + Protein biosynthesis + DNA replication + RNA transcription => 45.354 H2O + 41.257 ADP + 41.2491 Phosphate + 0.184893 PPi + 0.00793966 Dimethylbenzimidazole + 0.00793966 Cobinamide + Biomass + 0.00793966 apo-ACP + 0.00722423 Peptidoglycan polymer (n-1 subunits)